Cardiolipin Biosynthesis CL(20:4(5Z,8Z,11Z,14Z)/18:0/20:4(5Z,8Z,11Z,14Z)/18:1(9Z)) (SMP0029619, PW030496)

Organism: Homo sapiens
Category: Metabolic

Summary
Cardiolipin (CL) is an important component of the inner mitochondrial membrane where it constitutes about 20% of the total lipid composition. It is essential for the optimal function of numerous enzymes that are involved in mitochondrial energy metabolism. (Wikipedia) Cardiolipin biosynthesis occurs mainly in the mitochondria, but there also exists an alternative synthesis route for CDP-diacylglycerol that takes place in the endoplasmic reticulum. This second route may supplement this pathway. All membrane-localized enzymes are coloured dark green in the image. First, dihydroxyacetone phosphate (or glycerone phosphate) from glycolysis is used by the cytosolic enzyme glycerol-3-phosphate dehydrogenase [NAD(+)] to synthesize sn-glycerol 3-phosphate. Second, the mitochondrial outer membrane enzyme glycerol-3-phosphate acyltransferase esterifies an acyl-group to the sn-1 position of sn-glycerol 3-phosphate to form 1-acyl-sn-glycerol 3-phosphate (lysophosphatidic acid or LPA). Third, the enzyme 1-acyl-sn-glycerol-3-phosphate acyltransferase converts LPA into phosphatidic acid (PA or 1,2-diacyl-sn-glycerol 3-phosphate) by esterifying an acyl-group to the sn-2 position of the glycerol backbone. PA is then transferred to the inner mitochondrial membrane to continue cardiolipin synthesis. Fourth, magnesium-dependent phosphatidate cytidylyltransferase catalyzes the conversion of PA into CDP-diacylglycerol. Fifth, CDP-diacylglycerol--glycerol-3-phosphate 3-phosphatidyltransferase synthesizes phosphatidylglycerophosphate (PGP). Sixth, phosphatidylglycerophosphatase and protein-tyrosine phosphatase dephosphorylates PGP to form phosphatidylglycerol (PG). Last, cardiolipin synthase catalyzes the synthesis of cardiolipin by transferring a phosphatidyl group from a second CDP-diacylglycerol to PG. It requires a divalent metal cation cofactor.

Reactions
1. NADH + Dihydroxyacetone phosphate + Hydrogen Ion => NAD + Glycerol 3-phosphate; catalyst: Glycerol-3-phosphate dehydrogenase [NAD(+)], cytoplasmic (GPD1)
2. Arachidonyl-CoA + Glycerol 3-phosphate => Coenzyme A + LPA(20:4(5Z,8Z,11Z,14Z)/0:0); catalyst: Glycerol-3-phosphate acyltransferase 1, mitochondrial (GPAM)
3. Stearoyl-CoA + LPA(20:4(5Z,8Z,11Z,14Z)/0:0) => Coenzyme A + PA(20:4(5Z,8Z,11Z,14Z)/18:0); catalyst: 1-acyl-sn-glycerol-3-phosphate acyltransferase epsilon (AGPAT5)
4. Cytidine triphosphate + PA(20:4(5Z,8Z,11Z,14Z)/18:0) => CDP-DG(20:4(5Z,8Z,11Z,14Z)/18:0) + Pyrophosphate; catalyst: Phosphatidate cytidylyltransferase 2 (CDS2); EC 2.7.7.41
5. CDP-DG(20:4(5Z,8Z,11Z,14Z)/18:0) + Glycerol 3-phosphate => Cytidine monophosphate + PGP(20:4(5Z,8Z,11Z,14Z)/18:0); catalyst: CDP-diacylglycerol--glycerol-3-phosphate 3-phosphatidyltransferase, mitochondrial (PGS1); EC 2.7.8.5
6. Water + PGP(20:4(5Z,8Z,11Z,14Z)/18:0) => PG(20:4(5Z,8Z,11Z,14Z)/18:0) + Phosphate; catalyst: Phosphatidylglycerophosphatase and protein-tyrosine phosphatase 1 (PTPMT1)
7. CDP-DG(20:4(5Z,8Z,11Z,14Z)/18:1(9Z)) + PG(20:4(5Z,8Z,11Z,14Z)/18:0) => Cytidine monophosphate + CL(20:4(5Z,8Z,11Z,14Z)/18:0/20:4(5Z,8Z,11Z,14Z)/18:1(9Z)); catalyst: Cardiolipin synthase (CRLS1)

Linked pathways
Glycolysis via Dihydroxyacetone phosphate

Proteins
Phosphatidate cytidylyltransferase 2 (CDS2, O95674); Cardiolipin synthase (CRLS1, Q9UJA2); CDP-diacylglycerol--glycerol-3-phosphate 3-phosphatidyltransferase, mitochondrial (PGS1, Q32NB8); Glycerol-3-phosphate acyltransferase 1, mitochondrial (GPAM, Q9HCL2); Glycerol-3-phosphate dehydrogenase [NAD(+)], cytoplasmic (GPD1, P21695); Phosphatidylglycerophosphatase and protein-tyrosine phosphatase 1 (PTPMT1, Q8WUK0); 1-acyl-sn-glycerol-3-phosphate acyltransferase epsilon (AGPAT5, Q9NUQ2)

Metabolites
Arachidonyl-CoA; CDP-DG(20:4(5Z,8Z,11Z,14Z)/18:0); CDP-DG(20:4(5Z,8Z,11Z,14Z)/18:1(9Z)); CL(20:4(5Z,8Z,11Z,14Z)/18:0/20:4(5Z,8Z,11Z,14Z)/18:1(9Z)); Coenzyme A; Cytidine monophosphate; Cytidine triphosphate; Dihydroxyacetone phosphate; Glycerol 3-phosphate; Hydrogen Ion; LPA(20:4(5Z,8Z,11Z,14Z)/0:0); NAD; NADH; PA(20:4(5Z,8Z,11Z,14Z)/18:0); PG(20:4(5Z,8Z,11Z,14Z)/18:0); PGP(20:4(5Z,8Z,11Z,14Z)/18:0); Phosphate; Pyrophosphate; Stearoyl-CoA; Water

References
PMID 16678169, PMID 21173190, PMID 22409430, PMID 18238778, PMID 16460752, PMID 24549054, PMID 7772607, PMID 14702039, PMID 17974005